Pathway: Metabolic pathways - Solicola gregarius (part 2 of 7)
KEGG pathway sgrg01100
Organism: Solicola gregarius (Prokaryotes > Bacteria > Actinomycetota > Solicola)
The steps and any description are KEGG's general ones. This genome's genes are matched to them by orthology.

[Pyrimidine deoxyribonucleotide biosynthesis, UDP => dTTP (module M00938, complete in this genome)]
Step 5: dTMP <=> dTDP. ATP + dTMP <=> ADP + dTDP (R02094, EC 2.7.4.9). Catalysed by dTMP kinase: tmk (L0C25_12555).
Step 6: dTDP <=> dTTP. ATP + dTDP <=> ADP + dTTP (R02093, EC 2.7.4.6). Catalysed by nucleoside-diphosphate kinase: ndk.

[Ornithine-ammonia cycle (module M00978, complete in this genome)]
Step 1: Ammonia <=> L-Glutamine. ATP + L-Glutamate + Ammonia <=> ADP + Orthophosphate + L-Glutamine (R00253, EC 6.3.1.2). Catalysed by glutamine synthetase: L0C25_00310, L0C25_09670, L0C25_20675, glnA (L0C25_23600).
Step 2: L-Glutamine <=> Carbamoyl phosphate. 2 ATP + L-Glutamine + HCO3- + H2O <=> 2 ADP + Orthophosphate + L-Glutamate + Carbamoyl phosphate (R00575, EC 6.3.5.5). Catalysed by carbamoyl-phosphate synthase large subunit: carB (L0C25_20310); carbamoyl-phosphate synthase small subunit: carA (L0C25_20305).
Step 3: Carbamoyl phosphate <=> L-Citrulline. Carbamoyl phosphate + L-Ornithine <=> Orthophosphate + L-Citrulline (R01398, EC 2.1.3.3). Catalysed by ornithine carbamoyltransferase: L0C25_22265.
Step 4: L-Citrulline <=> N-(L-Arginino)succinate. ATP + L-Citrulline + L-Aspartate <=> AMP + Diphosphate + N-(L-Arginino)succinate (R01954, EC 6.3.4.5). Catalysed by argininosuccinate synthase: argG (L0C25_09500).
Step 5: N-(L-Arginino)succinate <=> L-Arginine. N-(L-Arginino)succinate <=> Fumarate + L-Arginine (R01086, EC 4.3.2.1). Catalysed by argininosuccinate lyase: L0C25_13940, argH (L0C25_22255).
Step 6: L-Arginine <=> CO2 + Ammonia. L-Arginine + 2 H2O <=> L-Ornithine + CO2 + 2 Ammonia (R13308, EC 3.5.3.27). Catalysed by arginine dihydrolase: L0C25_08745.

[Guanine ribonucleotide biosynthesis, IMP => GDP,GTP (module M00050, complete in this genome)]
Step 1: IMP <=> Xanthosine 5'-phosphate. IMP + NAD+ + H2O <=> Xanthosine 5'-phosphate + NADH + H+ (R01130, EC 1.1.1.205). Catalysed by IMP dehydrogenase: guaB (L0C25_15060), L0C25_15065.
Step 2: Xanthosine 5'-phosphate <=> GMP. ATP + Xanthosine 5'-phosphate + Ammonia <=> AMP + Diphosphate + GMP (R01230, EC 6.3.5.2). Catalysed by GMP synthase (glutamine-hydrolysing): guaA (L0C25_15095). Alternatively: ATP + Xanthosine 5'-phosphate + L-Glutamine + H2O <=> AMP + Diphosphate + GMP + L-Glutamate (R01231, EC 6.3.5.2). Catalysed by GMP synthase (glutamine-hydrolysing): guaA.
Step 3: GMP <=> GDP. ATP + GMP <=> ADP + GDP (R00332, EC 2.7.4.8). Catalysed by guanylate kinase: gmk (L0C25_22460).
Step 4: GDP <=> GTP. ATP + GDP <=> ADP + GTP (R00330, EC 2.7.4.6). Catalysed by nucleoside-diphosphate kinase: ndk.

[Pyrimidine ribonucleotide biosynthesis, UMP => UDP/UTP,CDP/CTP (module M00052, complete in this genome)]
Step 1: UMP <=> UDP. ATP + UMP <=> ADP + UDP (R00158, EC 2.7.4.22). Catalysed by uridylate kinase: pyrH (L0C25_18070).
Step 2: UDP <=> UTP. ATP + UDP <=> ADP + UTP (R00156, EC 2.7.4.6). Catalysed by nucleoside-diphosphate kinase: ndk.
Step 3: UTP <=> CTP. ATP + UTP + Ammonia <=> ADP + Orthophosphate + CTP (R00571, EC 6.3.4.2). Catalysed by CTP synthase: L0C25_22165. Alternatively: ATP + UTP + L-Glutamine + H2O <=> ADP + Orthophosphate + CTP + L-Glutamate (R00573, EC 6.3.4.2). Catalysed by CTP synthase: L0C25_22165.
Step 4: CTP <=> CDP. ATP + CDP <=> ADP + CTP (R00570, EC 2.7.4.6). Catalysed by nucleoside-diphosphate kinase: ndk.

[Pentose phosphate pathway, oxidative phase, glucose-6P => ribulose-5P (module M00006, complete in this genome)]
Step 1: beta-D-Glucose 6-phosphate <=> D-Glucono-1,5-lactone 6-phosphate. beta-D-Glucose 6-phosphate + NADP+ <=> D-Glucono-1,5-lactone 6-phosphate + NADPH + H+ (R02736, EC 1.1.1.363, 1.1.1.49). Catalysed by glucose-6-phosphate 1-dehydrogenase: zwf (L0C25_15150), zwf (L0C25_20635). Alternatively: beta-D-Glucose 6-phosphate + NAD+ <=> D-Glucono-1,5-lactone 6-phosphate + NADH + H+ (R10907, EC 1.1.1.363). Catalysed by glucose-6-phosphate 1-dehydrogenase: zwf.
Step 2: D-Glucono-1,5-lactone 6-phosphate <=> 6-Phospho-D-gluconate. D-Glucono-1,5-lactone 6-phosphate + H2O <=> 6-Phospho-D-gluconate (R02035, EC 3.1.1.31). Catalysed by 6-phosphogluconolactonase: pgl (L0C25_20625).
Step 3: 6-Phospho-D-gluconate <=> D-Ribulose 5-phosphate. 6-Phospho-D-gluconate + NADP+ <=> D-Ribulose 5-phosphate + CO2 + NADPH + H+ (R01528, EC 1.1.1.44). Catalysed by 6-phosphogluconate dehydrogenase: gnd (L0C25_09945). Alternatively: 6-Phospho-D-gluconate + NAD+ <=> D-Ribulose 5-phosphate + CO2 + NADH + H+ (R10221, EC 1.1.1.343). Catalysed by 6-phosphogluconate dehydrogenase: gnd.

[NAD biosynthesis, aspartate => quinolinate => NAD (module M00115, complete in this genome)]
Step 1: L-Aspartate <=> Iminoaspartate. L-Aspartate + Oxygen <=> Iminoaspartate + Hydrogen peroxide (R00481, EC 1.4.3.16). Catalysed by L-aspartate oxidase: L0C25_07870.
Step 2: Iminoaspartate <=> Quinolinate. Quinolinate + 2 H2O + Orthophosphate <=> Iminoaspartate + Glycerone phosphate (R04292, EC 2.5.1.72). Catalysed by quinolinate synthase: nadA (L0C25_23435).
Step 3: Quinolinate <=> Nicotinate D-ribonucleotide. Nicotinate D-ribonucleotide + Diphosphate + CO2 <=> Quinolinate + 5-Phospho-alpha-D-ribose 1-diphosphate (R03348, EC 2.4.2.19). Catalysed by nicotinate-nucleotide pyrophosphorylase (carboxylating): nadC (L0C25_07865).
Step 4: Nicotinate D-ribonucleotide <=> Deamino-NAD+. ATP + Nicotinate D-ribonucleotide <=> Diphosphate + Deamino-NAD+ (R03005, EC 2.7.7.18). Catalysed by nicotinate-nucleotide adenylyltransferase: nadD (L0C25_17545).
Step 5: Deamino-NAD+ <=> NAD+. ATP + Deamino-NAD+ + L-Glutamine + H2O <=> AMP + Diphosphate + NAD+ + L-Glutamate (R00257, EC 6.3.5.1). Catalysed by NAD+ synthase (glutamine-hydrolysing): L0C25_00375.

[Pantothenate biosynthesis, valine/L-aspartate => pantothenate (module M00119, complete in this genome)]
Step 1: L-Valine <=> 3-Methyl-2-oxobutanoic acid. Reaction R01214 (L0C25_01535, L0C25_01540, L0C25_06130, L0C25_19960), as in step 5 of module M00019.
Step 2: 3-Methyl-2-oxobutanoic acid <=> 2-Dehydropantoate. 5,10-Methylenetetrahydrofolate + 3-Methyl-2-oxobutanoic acid + H2O <=> Tetrahydrofolate + 2-Dehydropantoate (R01226, EC 2.1.2.11). Catalysed by 3-methyl-2-oxobutanoate hydroxymethyltransferase: panB (L0C25_00385).
Step 3: 2-Dehydropantoate <=> (R)-Pantoate. (R)-Pantoate + NADP+ <=> 2-Dehydropantoate + NADPH + H+ (R02472, EC 1.1.1.169). Catalysed by 2-dehydropantoate 2-reductase: L0C25_06940.
Step 4: New starting compound: L-Aspartate <=> beta-Alanine. L-Aspartate <=> beta-Alanine + CO2 (R00489, EC 4.1.1.11, 4.1.1.15). Catalysed by aspartate 1-decarboxylase: L0C25_07875; glutamate decarboxylase: L0C25_13360.
Step 5: (R)-Pantoate + beta-Alanine <=> Pantothenate. ATP + (R)-Pantoate + beta-Alanine <=> AMP + Diphosphate + Pantothenate (R02473, EC 6.3.2.1). Catalysed by pantoate--beta-alanine ligase: panC (L0C25_07880).

[Coenzyme A biosynthesis, pantothenate => CoA (module M00120, complete in this genome)]
Step 1: Pantothenate <=> D-4'-Phosphopantothenate. ATP + Pantothenate <=> ADP + D-4'-Phosphopantothenate (R03018, EC 2.7.1.33). Catalysed by type I pantothenate kinase: coaA (L0C25_14890); type III pantothenate kinase: L0C25_07860.
Step 2: D-4'-Phosphopantothenate <=> (R)-4'-Phosphopantothenoyl-L-cysteine. CTP + D-4'-Phosphopantothenate + L-Cysteine <=> CMP + Diphosphate + (R)-4'-Phosphopantothenoyl-L-cysteine (R04231, EC 6.3.2.5). Catalysed by phosphopantothenoylcysteine decarboxylase / phosphopantothenate---cysteine ligase: coaBC (L0C25_22450).
Step 3: (R)-4'-Phosphopantothenoyl-L-cysteine <=> Pantetheine 4'-phosphate. (R)-4'-Phosphopantothenoyl-L-cysteine <=> Pantetheine 4'-phosphate + CO2 (R03269, EC 4.1.1.36). Catalysed by phosphopantothenoylcysteine decarboxylase / phosphopantothenate---cysteine ligase: coaBC.
Step 4: Pantetheine 4'-phosphate <=> Dephospho-CoA. ATP + Pantetheine 4'-phosphate <=> Diphosphate + Dephospho-CoA (R03035, EC 2.7.7.3). Catalysed by pantetheine-phosphate adenylyltransferase: coaD (L0C25_01030).
Step 5: Dephospho-CoA <=> CoA. ATP + Dephospho-CoA <=> ADP + CoA (R00130, EC 2.7.1.24). Catalysed by dephospho-CoA kinase: coaE (L0C25_22750).

[GABA (gamma-Aminobutyrate) shunt (module M00027, complete in this genome)]
Step 1: L-Glutamate <=> 4-Aminobutanoate. L-Glutamate <=> 4-Aminobutanoate + CO2 (R00261, EC 4.1.1.15). Catalysed by glutamate decarboxylase: L0C25_13360.
Step 2: 4-Aminobutanoate <=> Succinate semialdehyde. 4-Aminobutanoate + 2-Oxoglutarate <=> Succinate semialdehyde + L-Glutamate (R01648, EC 2.6.1.19). Catalysed by 4-aminobutyrate aminotransferase: L0C25_14610, L0C25_18170; 4-aminobutyrate aminotransferase / (S)-3-amino-2-methylpropionate transaminase / 5-aminovalerate transaminase: gabT (L0C25_11025).
Step 3: Succinate semialdehyde <=> Succinate. Succinate semialdehyde + NAD+ + H2O <=> Succinate + NADH + H+ (R00713, EC 1.2.1.16). Catalysed by succinate-semialdehyde dehydrogenase / glutarate-semialdehyde dehydrogenase: L0C25_14615, L0C25_15085, L0C25_19380. Alternatively: Succinate semialdehyde + NADP+ + H2O <=> Succinate + NADPH + H+ (R00714, EC 1.2.1.16, 1.2.1.79). Catalysed by succinate-semialdehyde dehydrogenase / glutarate-semialdehyde dehydrogenase: L0C25_14615, L0C25_15085, L0C25_19380.

[Methionine degradation (module M00035, complete in this genome)]
Step 1: L-Methionine <=> S-Adenosyl-L-methionine. Orthophosphate + Diphosphate + S-Adenosyl-L-methionine <=> ATP + L-Methionine + H2O (R00177, EC 2.5.1.6). Catalysed by S-adenosylmethionine synthetase: metK (L0C25_22445).
Step 2: S-Adenosyl-L-methionine <=> S-Adenosyl-L-homocysteine. S-Adenosyl-L-methionine + DNA cytosine <=> S-Adenosyl-L-homocysteine + 5-Methylcytosine in DNA (R04858, EC 2.1.1.37). Catalysed by DNA (cytosine-5)-methyltransferase 1: L0C25_00005, dcm (L0C25_23725).
Step 3: S-Adenosyl-L-homocysteine <=> L-Homocysteine. S-Adenosyl-L-homocysteine + H2O <=> Adenosine + L-Homocysteine (R00192, EC 3.13.2.1). Catalysed by adenosylhomocysteinase: ahcY (L0C25_16020).
Step 4: L-Serine + L-Homocysteine <=> L-Cystathionine. L-Serine + L-Homocysteine <=> L-Cystathionine + H2O (R01290, EC 4.2.1.22). Catalysed by cystathionine beta-synthase: L0C25_05160.

[Adenine ribonucleotide biosynthesis, IMP => ADP,ATP (module M00049, complete in this genome)]
Step 1: IMP <=> N6-(1,2-Dicarboxyethyl)-AMP. GTP + IMP + L-Aspartate <=> GDP + Orthophosphate + N6-(1,2-Dicarboxyethyl)-AMP (R01135, EC 6.3.4.4). Catalysed by adenylosuccinate synthase: L0C25_13040.
Step 2: N6-(1,2-Dicarboxyethyl)-AMP <=> AMP. N6-(1,2-Dicarboxyethyl)-AMP <=> Fumarate + AMP (R01083, EC 4.3.2.2). Catalysed by adenylosuccinate lyase: purB.
Step 3: AMP <=> ADP. ATP + AMP <=> 2 ADP (R00127, EC 2.7.4.3). Catalysed by adenylate kinase: L0C25_14595.
Step 4: ADP <=> ATP. ATP + NDP <=> ADP + Nucleoside triphosphate (R00331, EC 2.7.4.6). Catalysed by nucleoside-diphosphate kinase: ndk.

[C1-unit interconversion, prokaryotes (module M00140, complete in this genome)]
Step 1: Tetrahydrofolate <=> 5,10-Methylenetetrahydrofolate. 5,10-Methylenetetrahydrofolate + Glycine + H2O <=> Tetrahydrofolate + L-Serine (R00945, EC 2.1.2.1). Catalysed by glycine hydroxymethyltransferase: L0C25_10135.
Step 2: 5,10-Methylenetetrahydrofolate <=> 5,10-Methenyltetrahydrofolate. 5,10-Methylenetetrahydrofolate + NADP+ <=> 5,10-Methenyltetrahydrofolate + NADPH (R01220, EC 1.5.1.5). Catalysed by methylenetetrahydrofolate dehydrogenase (NADP+) / methenyltetrahydrofolate cyclohydrolase: L0C25_15305.
Step 3: 5,10-Methenyltetrahydrofolate <=> 10-Formyltetrahydrofolate. 5,10-Methenyltetrahydrofolate + H2O <=> 10-Formyltetrahydrofolate + H+ (R01655, EC 3.5.4.9). Catalysed by methylenetetrahydrofolate dehydrogenase (NADP+) / methenyltetrahydrofolate cyclohydrolase: L0C25_15305; methenyltetrahydrofolate cyclohydrolase: L0C25_03755.
Step 4: 10-Formyltetrahydrofolate <=> Tetrahydrofolate. Tetrahydrofolate + Formate + ATP <=> ADP + Orthophosphate + 10-Formyltetrahydrofolate (R00943, EC 6.3.4.3). Catalysed by formate--tetrahydrofolate ligase: L0C25_03750.

[Glycine cleavage system (module M00621, complete in this genome)]
Step 1: Glycine + Lipoylprotein <=> [Protein]-S8-aminomethyldihydrolipoyllysine + CO2 (R03425, EC 1.4.4.2). Catalysed by glycine cleavage system P protein (glycine dehydrogenase): gcvP (L0C25_21880).
Step 2: [Protein]-S8-aminomethyldihydrolipoyllysine + Tetrahydrofolate <=> Dihydrolipoylprotein + 5,10-Methylenetetrahydrofolate + Ammonia (R04125, EC 2.1.2.10). Catalysed by glycine cleavage system T protein (aminomethyltransferase): gcvT (L0C25_23485).
Step 3: Dihydrolipoylprotein <=> Lipoylprotein. Dihydrolipoylprotein + NAD+ <=> Lipoylprotein + NADH + H+ (R03815, EC 1.8.1.4). Catalysed by dihydrolipoyl dehydrogenase: lpdA.
Step 4: From the substrate of step 2: Glycine + Tetrahydrofolate <=> Ammonia + 5,10-Methylenetetrahydrofolate. Glycine + Tetrahydrofolate + NAD+ <=> 5,10-Methylenetetrahydrofolate + Ammonia + CO2 + NADH + H+ (R01221, EC 1.4.1.27). Catalysed by glycine cleavage system P protein (glycine dehydrogenase): gcvP; dihydrolipoyl dehydrogenase: lpdA; glycine cleavage system T protein (aminomethyltransferase): gcvT; glycine cleavage system H protein: gcvH (L0C25_21905).

[Leucine biosynthesis, 2-oxoisovalerate => 2-oxoisocaproate (module M00432, complete in this genome)]
Step 1: 3-Methyl-2-oxobutanoic acid + Acetyl-CoA <=> alpha-Isopropylmalate. alpha-Isopropylmalate + CoA <=> Acetyl-CoA + 3-Methyl-2-oxobutanoic acid + H2O (R01213, EC 2.3.3.13). Catalysed by 2-isopropylmalate synthase: leuA (L0C25_01240), cimA (L0C25_01525).
Step 2: alpha-Isopropylmalate => (2R,3S)-3-Isopropylmalate. alpha-Isopropylmalate <=> 2-Isopropylmaleate + H2O (R03968, EC 4.2.1.33). Catalysed by 3-isopropylmalate/(R)-2-methylmalate dehydratase large subunit: leuC (L0C25_01110); 3-isopropylmalate/(R)-2-methylmalate dehydratase small subunit: leuD (L0C25_01105). Then: (2R,3S)-3-Isopropylmalate <=> 2-Isopropylmaleate + H2O (R04001, EC 4.2.1.33). Catalysed by 3-isopropylmalate/(R)-2-methylmalate dehydratase large subunit: leuC; 3-isopropylmalate/(R)-2-methylmalate dehydratase small subunit: leuD.
Step 3: (2R,3S)-3-Isopropylmalate <=> 4-Methyl-2-oxopentanoate. (2R,3S)-3-Isopropylmalate + NAD+ <=> (2S)-2-Isopropyl-3-oxosuccinate + NADH + H+ (R04426, EC 1.1.1.85). Catalysed by 3-isopropylmalate dehydrogenase: L0C25_01545. Then: 4-Methyl-2-oxopentanoate + CO2 <=> (2S)-2-Isopropyl-3-oxosuccinate (R01652). Non-enzymatic.

[Lipoic acid biosynthesis, plants and bacteria, octanoyl-ACP => dihydrolipoyl-E2/H (module M00881, complete in this genome)]
Step 1: Octanoyl-[acp] <=> [Lipoyl-carrier protein E2]-N6-octanoyl-L-lysine. Octanoyl-[acp] + Lipoyl-carrier protein E2 <=> [Lipoyl-carrier protein E2]-N6-octanoyl-L-lysine + Acyl-carrier protein (R12427, EC 2.3.1.181). Catalysed by lipoyl(octanoyl) transferase: lipB (L0C25_23550).
Step 2: [Lipoyl-carrier protein E2]-N6-octanoyl-L-lysine <=> Enzyme N6-(dihydrolipoyl)lysine. [Lipoyl-carrier protein E2]-N6-octanoyl-L-lysine + [Fe-S] cluster scaffold protein carrying a [4Fe-4S]2+ cluster + 2 S-Adenosyl-L-methionine + 2 Reduced [2Fe-2S] ferredoxin + 8 H+ <=> Enzyme N6-(dihydrolipoyl)lysine + [Fe-S] cluster scaffold protein + 2 Hydrogen sulfide + 4 Fe2+ + 2 L-Methionine + 2 5'-Deoxyadenosine + 2 Oxidized [2Fe-2S] ferredoxin (R12423, EC 2.8.1.8). Catalysed by lipoyl synthase: lipA (L0C25_23585).
Step 3: From the substrate of step 1: Octanoyl-[acp] <=> [Glycine cleavage system H]-N6-octanoyl-L-lysine. Octanoyl-[acp] + Glycine cleavage system H <=> [Glycine cleavage system H]-N6-octanoyl-L-lysine + Acyl-carrier protein (R12428, EC 2.3.1.181). Catalysed by lipoyl(octanoyl) transferase: lipB.
Step 4: [Glycine cleavage system H]-N6-octanoyl-L-lysine <=> Dihydrolipoylprotein. [Glycine cleavage system H]-N6-octanoyl-L-lysine + [Fe-S] cluster scaffold protein carrying a [4Fe-4S]2+ cluster + 2 S-Adenosyl-L-methionine + 2 Reduced [2Fe-2S] ferredoxin + 8 H+ <=> Dihydrolipoylprotein + [Fe-S] cluster scaffold protein + 2 Hydrogen sulfide + 4 Fe2+ + 2 L-Methionine + 2 5'-Deoxyadenosine + 2 Oxidized [2Fe-2S] ferredoxin (R12424, EC 2.8.1.8). Catalysed by lipoyl synthase: lipA.

[Proline metabolism (module M00972, complete in this genome)]
Step 1: L-Ornithine <=> L-Glutamate 5-semialdehyde. L-Ornithine + 2-Oxoglutarate <=> L-Glutamate 5-semialdehyde + L-Glutamate (R00667, EC 2.6.1.13). Catalysed by ornithine--oxo-acid transaminase: rocD (L0C25_21945).
Step 2: L-Glutamate 5-semialdehyde <=> (S)-1-Pyrroline-5-carboxylate. L-Glutamate 5-semialdehyde <=> (S)-1-Pyrroline-5-carboxylate + H2O (R03314). Non-enzymatic.
Step 3: (S)-1-Pyrroline-5-carboxylate <=> L-Proline. L-Proline + NAD+ <=> (S)-1-Pyrroline-5-carboxylate + NADH + H+ (R01248, EC 1.5.1.2). Catalysed by pyrroline-5-carboxylate reductase: proC (L0C25_07725). Alternatively: L-Proline + NADP+ <=> (S)-1-Pyrroline-5-carboxylate + NADPH + H+ (R01251, EC 1.5.1.2). Catalysed by pyrroline-5-carboxylate reductase: proC.
Step 4: L-Proline <=> (S)-1-Pyrroline-5-carboxylate. L-Proline + Quinone <=> (S)-1-Pyrroline-5-carboxylate + Hydroquinone (R01253, EC 1.5.5.2). Catalysed by proline dehydrogenase: L0C25_07730, L0C25_09520, L0C25_23535.

[Thiamine salvage pathway, HMP/HET => TMP (module M00899, complete in this genome)]
Step 1: 5-(2-Hydroxyethyl)-4-methylthiazole <=> 4-Methyl-5-(2-phosphooxyethyl)thiazole. ATP + 5-(2-Hydroxyethyl)-4-methylthiazole <=> ADP + 4-Methyl-5-(2-phosphooxyethyl)thiazole (R04448, EC 2.7.1.50). Catalysed by hydroxyethylthiazole kinase: thiM (L0C25_01640).
Step 2: New starting compound: 4-Amino-5-hydroxymethyl-2-methylpyrimidine <=> 4-Amino-2-methyl-5-(phosphooxymethyl)pyrimidine. ATP + 4-Amino-5-hydroxymethyl-2-methylpyrimidine <=> ADP + 4-Amino-2-methyl-5-(phosphooxymethyl)pyrimidine (R03471, EC 2.7.1.49). Catalysed by hydroxymethylpyrimidine/phosphomethylpyrimidine kinase: thiD (L0C25_01630).
Step 3: 4-Amino-2-methyl-5-(phosphooxymethyl)pyrimidine <=> 4-Amino-5-hydroxymethyl-2-methylpyrimidine diphosphate. ATP + 4-Amino-2-methyl-5-(phosphooxymethyl)pyrimidine <=> ADP + 4-Amino-5-hydroxymethyl-2-methylpyrimidine diphosphate (R04509, EC 2.7.4.7). Catalysed by hydroxymethylpyrimidine/phosphomethylpyrimidine kinase: thiD.
Step 4: 4-Amino-5-hydroxymethyl-2-methylpyrimidine diphosphate + 4-Methyl-5-(2-phosphooxyethyl)thiazole <=> Thiamin monophosphate. 4-Amino-5-hydroxymethyl-2-methylpyrimidine diphosphate + 4-Methyl-5-(2-phosphooxyethyl)thiazole <=> Diphosphate + Thiamin monophosphate (R03223, EC 2.5.1.3). Catalysed by thiamine-phosphate pyrophosphorylase: thiE (L0C25_01635).

[Serine biosynthesis, glycerate-3P => serine (module M00020, complete in this genome)]
Step 1: 3-Phospho-D-glycerate <=> 3-Phosphonooxypyruvate. 3-Phospho-D-glycerate + NAD+ <=> 3-Phosphonooxypyruvate + NADH + H+ (R01513, EC 1.1.1.95). Catalysed by D-3-phosphoglycerate dehydrogenase / 2-oxoglutarate reductase: serA (L0C25_09140).
Step 2: 3-Phosphonooxypyruvate <=> O-Phospho-L-serine. O-Phospho-L-serine + 2-Oxoglutarate <=> 3-Phosphonooxypyruvate + L-Glutamate (R04173, EC 2.6.1.52). Catalysed by phosphoserine aminotransferase: serC (L0C25_06405).
Step 3: O-Phospho-L-serine <=> L-Serine. O-Phospho-L-serine + H2O <=> L-Serine + Orthophosphate (R00582, EC 3.1.3.3). Catalysed by phosphoserine phosphatase: serB (L0C25_21015).

[Proline biosynthesis, glutamate => proline (module M00015, complete in this genome)]
Step 1: L-Glutamate <=> L-Glutamyl 5-phosphate. ATP + L-Glutamate <=> ADP + L-Glutamyl 5-phosphate (R00239, EC 2.7.2.11). Catalysed by glutamate 5-kinase: proB (L0C25_17530).
Step 2: L-Glutamyl 5-phosphate <=> L-Glutamate 5-semialdehyde. L-Glutamate 5-semialdehyde + Orthophosphate + NADP+ <=> L-Glutamyl 5-phosphate + NADPH + H+ (R03313, EC 1.2.1.41). Catalysed by glutamate-5-semialdehyde dehydrogenase: L0C25_17540.
Step 3: L-Glutamate 5-semialdehyde <=> (S)-1-Pyrroline-5-carboxylate. L-Glutamate 5-semialdehyde <=> (S)-1-Pyrroline-5-carboxylate + H2O (R03314). Non-enzymatic.
Step 4: (S)-1-Pyrroline-5-carboxylate <=> L-Proline. Reaction R01251 (proC), as in step 3 of module M00972.

[UDP-Glc biosynthesis, Glc => UDP-Glc (module M00549, complete in this genome)]
Step 1: alpha-D-Glucose <=> alpha-D-Glucose 6-phosphate. Reaction R01786 (L0C25_16565, L0C25_23285, L0C25_23290), as in step 1 of module M00001.
Step 2: alpha-D-Glucose 6-phosphate <=> D-Glucose 1-phosphate. D-Glucose 1-phosphate <=> alpha-D-Glucose 6-phosphate (R00959, EC 5.4.2.2). Catalysed by phosphoglucomutase: pgm (L0C25_08070).
Step 3: D-Glucose 1-phosphate <=> UDP-glucose. UTP + D-Glucose 1-phosphate <=> Diphosphate + UDP-glucose (R00289, EC 2.7.7.9). Catalysed by UTP--glucose-1-phosphate uridylyltransferase: L0C25_06075.

[Betaine biosynthesis, choline => betaine (module M00555, complete in this genome)]
Step 1: Choline <=> Betaine aldehyde. Choline + Acceptor <=> Betaine aldehyde + Reduced acceptor (R01025, EC 1.1.99.1). Catalysed by choline dehydrogenase: betA (L0C25_15365).
Step 2: Betaine aldehyde <=> Betaine. Betaine aldehyde + NAD+ + H2O <=> Betaine + NADH + 2 H+ (R02565, EC 1.2.1.8). Catalysed by betaine-aldehyde dehydrogenase: L0C25_11020, L0C25_15360, L0C25_18140, L0C25_18220. Alternatively: Betaine aldehyde + NADP+ + H2O <=> Betaine + NADPH + 2 H+ (R02566, EC 1.2.1.8). Catalysed by betaine-aldehyde dehydrogenase: L0C25_11020, L0C25_15360, L0C25_18140, L0C25_18220.

[Pyruvate oxidation, pyruvate => acetyl-CoA (module M00307, complete in this genome)]
Step 1: Pyruvate + Thiamin diphosphate => 2-(alpha-Hydroxyethyl)thiamine diphosphate. Pyruvate + Thiamin diphosphate <=> 2-(alpha-Hydroxyethyl)thiamine diphosphate + CO2 (R00014, EC 1.2.4.1, 2.2.1.6). Catalysed by pyruvate dehydrogenase E1 component: aceE (L0C25_00560); acetolactate synthase I/II/III large subunit: L0C25_01720, L0C25_02980; acetolactate synthase I/III small subunit: ilvN.
Step 2: 2-(alpha-Hydroxyethyl)thiamine diphosphate + Enzyme N6-(lipoyl)lysine <=> [Dihydrolipoyllysine-residue acetyltransferase] S-acetyldihydrolipoyllysine + Thiamin diphosphate (R03270, EC 1.2.4.1). Catalysed by pyruvate dehydrogenase E1 component: aceE.
Step 3: [Dihydrolipoyllysine-residue acetyltransferase] S-acetyldihydrolipoyllysine => Acetyl-CoA + Enzyme N6-(dihydrolipoyl)lysine. Acetyl-CoA + Enzyme N6-(dihydrolipoyl)lysine <=> CoA + [Dihydrolipoyllysine-residue acetyltransferase] S-acetyldihydrolipoyllysine (R02569, EC 2.3.1.12). Catalysed by pyruvate dehydrogenase E2 component (dihydrolipoyllysine-residue acetyltransferase): sucB (L0C25_23515).
Alternative to steps 1-3: Pyruvate <=> Acetyl-CoA. Pyruvate + CoA + NAD+ <=> Acetyl-CoA + CO2 + NADH + H+ (R00209, EC 1.2.1.104). Catalysed by pyruvate dehydrogenase E1 component: aceE; dihydrolipoyl dehydrogenase: lpdA; pyruvate dehydrogenase E2 component (dihydrolipoyllysine-residue acetyltransferase): sucB. Alternatively: 2 Reduced ferredoxin + Acetyl-CoA + CO2 + 2 H+ <=> 2 Oxidized ferredoxin + Pyruvate + CoA (R01196, EC 1.2.7.11). Catalysed by 2-oxoglutarate/2-oxoacid ferredoxin oxidoreductase subunit alpha: L0C25_14205; 2-oxoglutarate/2-oxoacid ferredoxin oxidoreductase subunit beta: L0C25_14200.
Step 4: Enzyme N6-(dihydrolipoyl)lysine <=> Enzyme N6-(lipoyl)lysine. Reaction R07618 (lpdA), as in step 6 of module M00009.

[GDP-Man biosynthesis, Fru-6P => GDP-Man (module M01000, complete in this genome)]
Step 1: D-Fructose 6-phosphate <=> D-Mannose 6-phosphate. D-Mannose 6-phosphate <=> D-Fructose 6-phosphate (R00772, EC 5.3.1.8). Catalysed by mannose-6-phosphate isomerase: manA (L0C25_10040).
Step 2: D-Mannose 6-phosphate <=> D-Mannose 1-phosphate (R01818, EC 5.4.2.8). Catalysed by phosphomannomutase: L0C25_15680, manB (L0C25_16005).
Step 3: D-Mannose 1-phosphate <=> GDP-mannose. GTP + D-Mannose 1-phosphate <=> Diphosphate + GDP-mannose (R00885, EC 2.7.7.13). Catalysed by mannose-1-phosphate guanylyltransferase: L0C25_15960.

[UDP-Galf biosynthesis, UDP-Glc => UDP-Galf (module M01004, complete in this genome)]
Step 1: UDP-glucose <=> UDP-alpha-D-galactose (R00291, EC 5.1.3.2). Catalysed by UDP-glucose 4-epimerase: L0C25_07685, galE (L0C25_18285).
Step 2: UDP-alpha-D-galactose <=> UDP-alpha-D-galactofuranose (R00505, EC 5.4.99.9). Catalysed by UDP-galactopyranose mutase: glf (L0C25_15935).

[beta-Oxidation (module M00087, partly present)]
Step 1: Palmitoyl-CoA <=> trans-Hexadec-2-enoyl-CoA. Palmitoyl-CoA + FAD <=> trans-Hexadec-2-enoyl-CoA + FADH2 (R01279, EC 1.3.3.6, 1.3.8.7, 1.3.8.8). Catalysed by acyl-CoA oxidase: L0C25_08210; acyl-CoA dehydrogenase: L0C25_08150, L0C25_08850, L0C25_13635, L0C25_21075; long-chain-acyl-CoA dehydrogenase: L0C25_08970.
Step 2: trans-Hexadec-2-enoyl-CoA <=> (S)-3-Hydroxyhexadecanoyl-CoA. (S)-3-Hydroxyhexadecanoyl-CoA <=> trans-Hexadec-2-enoyl-CoA + H2O (R04738, EC 4.2.1.17). Catalysed by enoyl-CoA hydratase: L0C25_02790; 3-hydroxyacyl-CoA dehydrogenase / enoyl-CoA hydratase / 3-hydroxybutyryl-CoA epimerase: L0C25_08940.
Step 3: (S)-3-Hydroxyhexadecanoyl-CoA <=> 3-Oxopalmitoyl-CoA. (S)-3-Hydroxyhexadecanoyl-CoA + NAD+ <=> 3-Oxopalmitoyl-CoA + NADH + H+ (R04737, EC 1.1.1.35). Catalysed by 3-hydroxyacyl-CoA dehydrogenase / enoyl-CoA hydratase / 3-hydroxybutyryl-CoA epimerase: L0C25_08940.
Step 4: 3-Oxopalmitoyl-CoA <=> Tetradecanoyl-CoA + Acetyl-CoA. Reaction R03991. No gene is listed for this step.
Step 5: Tetradecanoyl-CoA <=> trans-Tetradec-2-enoyl-CoA. Tetradecanoyl-CoA + FAD <=> trans-Tetradec-2-enoyl-CoA + FADH2 (R03990, EC 1.3.3.6, 1.3.8.7, 1.3.8.8). Catalysed by acyl-CoA oxidase: L0C25_08210; acyl-CoA dehydrogenase: L0C25_08150, L0C25_08850, L0C25_13635, L0C25_21075; long-chain-acyl-CoA dehydrogenase: L0C25_08970.
Step 6: trans-Tetradec-2-enoyl-CoA <=> (S)-3-Hydroxytetradecanoyl-CoA. (S)-3-Hydroxytetradecanoyl-CoA <=> trans-Tetradec-2-enoyl-CoA + H2O (R04740, EC 4.2.1.17). Catalysed by enoyl-CoA hydratase: L0C25_02790; 3-hydroxyacyl-CoA dehydrogenase / enoyl-CoA hydratase / 3-hydroxybutyryl-CoA epimerase: L0C25_08940.
Step 7: (S)-3-Hydroxytetradecanoyl-CoA <=> 3-Oxotetradecanoyl-CoA. (S)-3-Hydroxytetradecanoyl-CoA + NAD+ <=> 3-Oxotetradecanoyl-CoA + NADH (R04739, EC 1.1.1.35). Catalysed by 3-hydroxyacyl-CoA dehydrogenase / enoyl-CoA hydratase / 3-hydroxybutyryl-CoA epimerase: L0C25_08940.
Step 8: 3-Oxotetradecanoyl-CoA <=> Lauroyl-CoA + Acetyl-CoA. Reaction R03858. No gene is listed for this step.
Step 9: Lauroyl-CoA <=> 2-trans-Dodecenoyl-CoA. Lauroyl-CoA + FAD <=> 2-trans-Dodecenoyl-CoA + FADH2 (R03857, EC 1.3.3.6, 1.3.8.7, 1.3.8.8). Catalysed by acyl-CoA oxidase: L0C25_08210; acyl-CoA dehydrogenase: L0C25_08150, L0C25_08850, L0C25_13635, L0C25_21075; long-chain-acyl-CoA dehydrogenase: L0C25_08970.
Step 10: 2-trans-Dodecenoyl-CoA <=> (S)-3-Hydroxydodecanoyl-CoA. (S)-3-Hydroxydodecanoyl-CoA <=> 2-trans-Dodecenoyl-CoA + H2O (R04170, EC 4.2.1.17). Catalysed by enoyl-CoA hydratase: L0C25_02790; 3-hydroxyacyl-CoA dehydrogenase / enoyl-CoA hydratase / 3-hydroxybutyryl-CoA epimerase: L0C25_08940.
Step 11: (S)-3-Hydroxydodecanoyl-CoA <=> 3-Oxododecanoyl-CoA. (S)-3-Hydroxydodecanoyl-CoA + NAD+ <=> 3-Oxododecanoyl-CoA + NADH + H+ (R04741, EC 1.1.1.35). Catalysed by 3-hydroxyacyl-CoA dehydrogenase / enoyl-CoA hydratase / 3-hydroxybutyryl-CoA epimerase: L0C25_08940.
Step 12: 3-Oxododecanoyl-CoA <=> Decanoyl-CoA + Acetyl-CoA. Reaction R04742. No gene is listed for this step.
Step 13: Decanoyl-CoA <=> trans-Dec-2-enoyl-CoA. Decanoyl-CoA + FAD <=> trans-Dec-2-enoyl-CoA + FADH2 (R04754, EC 1.3.3.6, 1.3.8.7, 1.3.8.8). Catalysed by acyl-CoA oxidase: L0C25_08210; acyl-CoA dehydrogenase: L0C25_08150, L0C25_08850, L0C25_13635, L0C25_21075; long-chain-acyl-CoA dehydrogenase: L0C25_08970.
Step 14: trans-Dec-2-enoyl-CoA <=> (S)-Hydroxydecanoyl-CoA. (S)-Hydroxydecanoyl-CoA <=> trans-Dec-2-enoyl-CoA + H2O (R04744, EC 4.2.1.17). Catalysed by enoyl-CoA hydratase: L0C25_02790; 3-hydroxyacyl-CoA dehydrogenase / enoyl-CoA hydratase / 3-hydroxybutyryl-CoA epimerase: L0C25_08940.
Step 15: (S)-Hydroxydecanoyl-CoA <=> 3-Oxodecanoyl-CoA. Reaction R04743. No gene is listed for this step.
Step 16: 3-Oxodecanoyl-CoA <=> Octanoyl-CoA + Acetyl-CoA. Reaction R03778. No gene is listed for this step.
Step 17: Octanoyl-CoA <=> trans-Oct-2-enoyl-CoA. Octanoyl-CoA + FAD <=> trans-Oct-2-enoyl-CoA + FADH2 (R03777, EC 1.3.3.6, 1.3.8.7, 1.3.8.8). Catalysed by acyl-CoA oxidase: L0C25_08210; acyl-CoA dehydrogenase: L0C25_08150, L0C25_08850, L0C25_13635, L0C25_21075; long-chain-acyl-CoA dehydrogenase: L0C25_08970.
Step 18: trans-Oct-2-enoyl-CoA <=> (S)-3-Hydroxyoctanoyl-CoA. (S)-3-Hydroxyoctanoyl-CoA <=> trans-Oct-2-enoyl-CoA + H2O (R04746, EC 4.2.1.17). Catalysed by enoyl-CoA hydratase: L0C25_02790; 3-hydroxyacyl-CoA dehydrogenase / enoyl-CoA hydratase / 3-hydroxybutyryl-CoA epimerase: L0C25_08940.
Step 19: (S)-3-Hydroxyoctanoyl-CoA <=> 3-Oxooctanoyl-CoA. (S)-3-Hydroxyoctanoyl-CoA + NAD+ <=> 3-Oxooctanoyl-CoA + NADH + H+ (R04745, EC 1.1.1.35). Catalysed by 3-hydroxyacyl-CoA dehydrogenase / enoyl-CoA hydratase / 3-hydroxybutyryl-CoA epimerase: L0C25_08940.
Step 20: 3-Oxooctanoyl-CoA <=> Hexanoyl-CoA + Acetyl-CoA. Reaction R04747. No gene is listed for this step.
Step 21: Hexanoyl-CoA <=> trans-Hex-2-enoyl-CoA. Hexanoyl-CoA + FAD <=> trans-Hex-2-enoyl-CoA + FADH2 (R04751, EC 1.3.3.6, 1.3.8.7, 1.3.8.8). Catalysed by acyl-CoA oxidase: L0C25_08210; acyl-CoA dehydrogenase: L0C25_08150, L0C25_08850, L0C25_13635, L0C25_21075; long-chain-acyl-CoA dehydrogenase: L0C25_08970.
Step 22: trans-Hex-2-enoyl-CoA <=> (S)-Hydroxyhexanoyl-CoA. (S)-Hydroxyhexanoyl-CoA <=> trans-Hex-2-enoyl-CoA + H2O (R04749, EC 4.2.1.17). Catalysed by enoyl-CoA hydratase: L0C25_02790; 3-hydroxyacyl-CoA dehydrogenase / enoyl-CoA hydratase / 3-hydroxybutyryl-CoA epimerase: L0C25_08940.
Step 23: (S)-Hydroxyhexanoyl-CoA <=> 3-Oxohexanoyl-CoA. (S)-Hydroxyhexanoyl-CoA + NAD+ <=> 3-Oxohexanoyl-CoA + NADH + H+ (R04748, EC 1.1.1.35). Catalysed by 3-hydroxyacyl-CoA dehydrogenase / enoyl-CoA hydratase / 3-hydroxybutyryl-CoA epimerase: L0C25_08940.
Step 24: 3-Oxohexanoyl-CoA <=> Butanoyl-CoA + Acetyl-CoA. Acetyl-CoA + Butanoyl-CoA <=> CoA + 3-Oxohexanoyl-CoA (R01177, EC 2.3.1.9). Catalysed by acetyl-CoA C-acetyltransferase: L0C25_02310, L0C25_08945, L0C25_17165, L0C25_20455.
Step 25: Butanoyl-CoA <=> Crotonoyl-CoA. Butanoyl-CoA + FAD <=> FADH2 + Crotonoyl-CoA (R01175, EC 1.3.3.6, 1.3.8.7). Catalysed by acyl-CoA oxidase: L0C25_08210; acyl-CoA dehydrogenase: L0C25_08150, L0C25_08850, L0C25_13635, L0C25_21075.
Step 26: Crotonoyl-CoA <=> (S)-3-Hydroxybutanoyl-CoA. (S)-3-Hydroxybutanoyl-CoA <=> Crotonoyl-CoA + H2O (R03026, EC 4.2.1.17). Catalysed by enoyl-CoA hydratase: L0C25_02790; 3-hydroxyacyl-CoA dehydrogenase / enoyl-CoA hydratase / 3-hydroxybutyryl-CoA epimerase: L0C25_08940.
Step 27: (S)-3-Hydroxybutanoyl-CoA <=> Acetoacetyl-CoA. (S)-3-Hydroxybutanoyl-CoA + NAD+ <=> Acetoacetyl-CoA + NADH + H+ (R01975, EC 1.1.1.35). Catalysed by 3-hydroxyacyl-CoA dehydrogenase / enoyl-CoA hydratase / 3-hydroxybutyryl-CoA epimerase: L0C25_08940.
Step 28: Acetoacetyl-CoA <=> Acetyl-CoA. 2 Acetyl-CoA <=> CoA + Acetoacetyl-CoA (R00238, EC 2.3.1.9). Catalysed by acetyl-CoA C-acetyltransferase: L0C25_02310, L0C25_08945, L0C25_17165, L0C25_20455.

[Reductive citrate cycle (Arnon-Buchanan cycle) (module M00173, partly present)]
Step 1: Acetyl-CoA <=> Pyruvate. Reaction R01196 (L0C25_14205, L0C25_14200), as in the alternative to steps 1-3 of module M00307.
Step 2: Pyruvate <=> Phosphoenolpyruvate. ATP + Pyruvate + Orthophosphate <=> AMP + Phosphoenolpyruvate + Diphosphate (R00206, EC 2.7.9.1). Catalysed by pyruvate, orthophosphate dikinase: ppdK (L0C25_19715).
Step 3: Phosphoenolpyruvate <=> Oxaloacetate. Reaction R00345. No gene is listed for this step.
Alternative to steps 2-3: Pyruvate <=> Oxaloacetate. ATP + Pyruvate + HCO3- <=> ADP + Orthophosphate + Oxaloacetate (R00344, EC 6.4.1.1). Catalysed by pyruvate carboxylase: L0C25_15710.
Step 4: Oxaloacetate <=> (S)-Malate. Reaction R00342 (L0C25_15315), as in step 10 of module M00009.
Step 5: (S)-Malate <=> Fumarate. Reaction R01082 (L0C25_04025), as in step 9 of module M00009.
Step 6: Fumarate <=> Succinate. Reaction R02164 (L0C25_15500, L0C25_15520, L0C25_15495, L0C25_15525, L0C25_15515), as in step 8 of module M00009.
Step 7: Succinate <=> Succinyl-CoA. Reaction R00405 (L0C25_12195, sucD, L0C25_12200, sucC), as in step 7 of module M00009.
Step 8: Succinyl-CoA <=> 2-Oxoglutarate. Reaction R01197 (L0C25_14205, L0C25_14200), as in the alternative to steps 4-5 of module M00009.
Step 9: 2-Oxoglutarate <=> Isocitrate. Reaction R00267 (L0C25_03830), as in step 3 of module M00009.
Step 10: Isocitrate <=> cis-Aconitate. Reaction R01900 (L0C25_20335), as in step 2 of module M00009.
Step 11: cis-Aconitate <=> Citrate. Reaction R01325 (L0C25_20335), as in step 2 of module M00009.
Step 12: Citrate <=> (3S)-Citryl-CoA. Reaction R01322. No gene is listed for this step.
Step 13: (3S)-Citryl-CoA <=> Oxaloacetate + Acetyl-CoA. Reaction R00354. No gene is listed for this step.

[Pentose phosphate pathway (Pentose phosphate cycle) (module M00004, partly present)]
Step 1: beta-D-Glucose 6-phosphate <=> D-Glucono-1,5-lactone 6-phosphate. Reaction R02736 (zwf), as in step 1 of module M00006. Alternatively: Reaction R10907 (zwf), as in step 1 of module M00006.
Step 2: D-Glucono-1,5-lactone 6-phosphate <=> 6-Phospho-D-gluconate. Reaction R02035 (pgl), as in step 2 of module M00006.
Step 3: 6-Phospho-D-gluconate <=> D-Ribulose 5-phosphate. Reaction R01528 (gnd), as in step 3 of module M00006. Alternatively: Reaction R10221 (gnd), as in step 3 of module M00006.
Step 4: D-Ribulose 5-phosphate <=> D-Xylulose 5-phosphate (R01529, EC 5.1.3.1). Catalysed by ribulose-phosphate 3-epimerase: rpe (L0C25_22425).
